A KEGG organism pathway
Organism: Nocardioides sp. Arc9.136 (Prokaryotes > Bacteria > Actinomycetota > Nocardioides)
Projected from a reference pathway through KEGG orthologs, so not all of it need apply to this organism.
Only part of this genome's gene assignments is listed here.

Genes:
  OSR43_00100: peptidylprolyl isomerase [K03767; EC 5.2.1.8]

The pathway described above: Viral life cycle - HIV-1 - Nocardioides sp. Arc9.136
KEGG pathway nocr03250
Class: Genetic Information Processing > Information processing in viruses
